# De Novo Triacylglycerol Biosynthesis TG(a-21:0/8:0/16:0) (SMP0038218, PW039122)

Organism: Homo sapiens
Category: Metabolic

## Summary
A triglyceride (TG, triacylglycerol, TAG, or triacylglyceride) is an ester derived from glycerol and three fatty acids. Triglycerides are the main constituents of body fat in humans and other animals, as well as vegetable fat. They are also present in the blood to enable the bidirectional transference of adipose fat and blood glucose from the liver, and are a major component of human skin oils. (Wikipedia) De novo biosynthesis of triglycerides is also known as the phosphatidic acid pathway, and it is mainly associated with the liver and adipose tissue. All membrane-localized enzymes are coloured dark green in the image. First, dihydroxyacetone phosphate (or glycerone phosphate) from glycolysis is used by the cytosolic enzyme glycerol-3-phosphate dehydrogenase [NAD(+)] to synthesize sn-glycerol 3-phosphate. Second, the mitochondrial outer membrane enzyme glycerol-3-phosphate acyltransferase esterifies an acyl-group to the sn-1 position of sn-glycerol 3-phosphate to form 1-acyl-sn-glycerol 3-phosphate (lysophosphatidic acid or LPA). The next three steps are localized to the endoplasmic reticulum membrane. The enzyme 1-acyl-sn-glycerol-3-phosphate acyltransferase converts LPA into phosphatidic acid (1,2-diacyl-sn-glycerol 3-phosphate) by esterifying an acyl-group to the sn-2 position of the glycerol backbone. Next, magnesium-dependent phosphatidate phosphatase catalyzes the conversion of phosphatidic acid into diacylglycerol. Last, the enzyme diacylglycerol O-acyltransferase synthesizes triacylglycerol from diacylglycerol and a fatty acyl-CoA.

## Reactions
1. NADH + Dihydroxyacetone phosphate + Hydrogen Ion => NAD + Glycerol 3-phosphate; enzyme: Glycerol-3-phosphate dehydrogenase [NAD(+)], cytoplasmic (GPD1)
2. Anteisoheneicosanoyl-CoA + Glycerol 3-phosphate => Coenzyme A + LPA(a-21:0/0:0); enzyme: Glycerol-3-phosphate acyltransferase 1, mitochondrial (GPAM)
3. LPA(a-21:0/0:0) + Octanoyl-CoA => Coenzyme A + PA(a-21:0/8:0); enzyme: 1-acyl-sn-glycerol-3-phosphate acyltransferase alpha (AGPAT1)
4. PA(a-21:0/8:0) + Water => DG(a-21:0/8:0/0:0) + Phosphate; enzyme: Phosphatidate phosphatase LPIN1 (LPIN1)
5. DG(a-21:0/8:0/0:0) + Palmityl-CoA => Coenzyme A + TG(a-21:0/8:0/16:0); enzyme: Diacylglycerol O-acyltransferase 1 (DGAT1)

## Linked pathways
Glycolysis via Dihydroxyacetone phosphate

## Proteins
Glycerol-3-phosphate acyltransferase 1, mitochondrial (GPAM, Q9HCL2); Glycerol-3-phosphate dehydrogenase [NAD(+)], cytoplasmic (GPD1, P21695); 1-acyl-sn-glycerol-3-phosphate acyltransferase alpha (AGPAT1, Q99943); Diacylglycerol O-acyltransferase 1 (DGAT1, O75907); Phosphatidate phosphatase LPIN1 (LPIN1, Q14693)

## Metabolites
Anteisoheneicosanoyl-CoA; Coenzyme A; DG(a-21:0/8:0/0:0); Dihydroxyacetone phosphate; Glycerol 3-phosphate; Hydrogen Ion; LPA(a-21:0/0:0); NAD; NADH; Octanoyl-CoA; PA(a-21:0/8:0); Palmityl-CoA; Phosphate; TG(a-21:0/8:0/16:0); Water

## References
PMID 18238778, PMID 21873652, PMID 16214399, PMID 8944226, PMID 24549054, PMID 7772607, PMID 14702039, PMID 17974005